AGORA2 Salmonella enterica subsp enterica serovar Agona str 26 F 98: Pyrimidine catabolism
Organism: Salmonella enterica subsp enterica serovar Agona str 26 F 98
16 reactions and 21 genes.

1. ATP:2-deoxy-5-hydroxymethylcytidine-5-diphosphate phosphotransferase (2DOHMC5DPT)
   2-Deoxy-5-hydroxymethylcytidine-5-diphosphate + ATP <-> 2-Deoxy-5-hydroxymethylcytidine-5-triphosphate + ADP  (cytosol)
   Genes: WP_000963846.1

2. Cytosine Deaminase (CSND), EC 3.5.4.1
   cytosine + Water + proton -> Ammonium + uracil  (cytosol)
   Genes: WP_001180680.1 or SA26_RS07770

3. Pyrimidine-Nucleoside Phosphorylase (Uracil) (PYNP2r), EC 2.4.2.2, 2.4.2.3
   hydrogenphosphate + Uridine <-> alpha-D-Ribose 1-phosphate + uracil  (cytosol)
   Genes: WP_000045169.1 or SA26_RS20185 or WP_001182428.1

4. dCTP aminohydrolase (dUMP-forming) (DCTPAH)
   dCTP + 2 Water -> dUMP + Ammonium + Diphosphate  (cytosol)
   Genes: WP_000553527.1 or SA26_RS16880

5. 5-Nucleotidase (dUMP) (NTD1), EC 3.1.3.5, 3.1.3.89
   dUMP + Water -> Deoxyuridine + hydrogenphosphate  (cytosol)
   Genes: (SA26_RS23790 or SA26_RS12090 or SA26_RS13960) or SA26_RS18720

6. Dihydropyrimidinase (5, 6-Dihydrouracil) (DHPM1), EC 3.5.2.2
   5,6-dihydrouracil + Water -> N-carbamoyl-beta-alaninate + proton  (cytosol)
   Genes: SA26_RS26680

7. Dihydropyrimidinase (Dihydrothymine) (DHPM2), EC 3.5.2.2
   5,6-dihydrothymine + Water -> 3-Ureidoisobutyrate + proton  (cytosol)
   Genes: SA26_RS26680

8. DUTP Diphosphatase (DUTPDP), EC 3.6.1.-, 3.6.1.23, 3.6.1.9
   dUTP + Water -> dUMP + proton + Diphosphate  (cytosol)
   Genes: (SA26_RS20800 or WP_000976078.1) or (WP_001281933.1 or WP_001747665.1 or SA26_RS21340)

9. 5-Methylcytosine aminohydrolase (MCSNAH1r), EC 3.5.4.1
   5-Methylcytosine + Water + proton -> Ammonium + Thymine  (cytosol)
   Genes: SA26_RS07770 or WP_001180680.1

10. Thymidine Phosphorylase (TMDPP), EC 2.4.2.2, 2.4.2.4
   hydrogenphosphate + Thymidine <-> 2-Deoxy-D-ribose 1-phosphate + Thymine  (cytosol)
   Genes: WP_000477840.1 or SA26_RS23475

11. 5-Nucleotidase (UMP) (NTD2), EC 3.1.3.5
   Water + UMP -> hydrogenphosphate + Uridine  (cytosol)
   Genes: SA26_RS13960 or SA26_RS12090 or SA26_RS23790

12. 5-Nucleotidase (dCMP) (NTD3), EC 3.1.3.5, 3.1.3.89
   dCMP + Water -> Deoxycytidine + hydrogenphosphate  (cytosol)
   Genes: SA26_RS12090 or SA26_RS13960 or SA26_RS23790

13. Deoxycytidine Deaminase (DCYTD), EC 3.5.4.5
   Deoxycytidine + Water + proton -> Deoxyuridine + Ammonium  (cytosol)
   Genes: (WP_000553527.1 or SA26_RS16880) or SA26_RS14195

14. 5-Nucleotidase (CMP) (NTD4), EC 3.1.3.5, 3.1.3.91
   CMP + Water -> Cytidine + hydrogenphosphate  (cytosol)
   Genes: SA26_RS12090 or SA26_RS13960 or SA26_RS23790

15. Cytidine Deaminase (CYTD), EC 3.5.4.5
   Cytidine + Water + proton -> Ammonium + Uridine  (cytosol)
   Genes: (SA26_RS16880 or WP_000553527.1) or SA26_RS14195

16. 5-Nucleotidase (dTMP) (NTD5), EC 3.1.3.35, 3.1.3.5, 3.1.3.89
   dTMP + Water -> hydrogenphosphate + Thymidine  (cytosol)
   Genes: SA26_RS23790 or SA26_RS12090 or SA26_RS13960

Genes: WP_000963846.1, WP_001180680.1, SA26_RS07770, SA26_RS16880, WP_000553527.1, SA26_RS14195, SA26_RS26680, SA26_RS20800, WP_000976078.1, WP_001281933.1, WP_001747665.1, SA26_RS21340, SA26_RS23790, SA26_RS12090, SA26_RS13960, SA26_RS18720, WP_000045169.1, SA26_RS20185, WP_001182428.1, WP_000477840.1, SA26_RS23475